# Homologous recombination - Methanothermobacter sp. THM-2
KEGG pathway metj03440
Organism: Methanothermobacter sp. THM-2 (Prokaryotes > Archaea > Methanobacteriota > Methanothermobacter)
Projected from a reference pathway through KEGG orthologs, so not all of it need apply to this organism.
Only part of this genome's gene assignments is listed here.
Class: Genetic Information Processing > Replication and repair

Genes
- FZP68_00185: DNA primase [K02316; EC 2.7.7.101]
- FZP68_04475: ATP-dependent helicase [K03657; EC 5.6.2.4]
- FZP68_04665: ATP-dependent helicase [K03657; EC 5.6.2.4]
- FZP68_05540: ATP-dependent DNA ligase [K10747; EC 6.5.1.1, 6.5.1.6, 6.5.1.7]
